AGORA2 Salmonella enterica subsp enterica serovar Enteritidis str CDC 2010K 1441: Purine synthesis
Organism: Salmonella enterica subsp enterica serovar Enteritidis str CDC 2010K 1441
13 reactions and 12 genes.

1. adenylsuccinate lyase, EC 4.3.2.2
   N6-(1,2-Dicarboxyethyl)-AMP <-> AMP + Fumarate  (cytosol)
   Genes: SEEE1441_RS41005

2. adenylosuccinate lyase, EC 4.3.2.2
   (S)-2-[5-Amino-1-(5-phospho-D-ribosyl)imidazole-4-carboxamido]succinate <-> 5-Amino-1-(5-Phospho-D-ribosyl)imidazole-4-carboxamide + Fumarate  (cytosol)
   Genes: SEEE1441_RS41005

3. Phosphoribosylaminoimidazolecarboxamide Formyltransferase, EC 2.1.2.3
   10-Formyltetrahydrofolate + 5-Amino-1-(5-Phospho-D-ribosyl)imidazole-4-carboxamide <-> 5-Formamido-1-(5-phospho-D-ribosyl)imidazole-4-carboxamide + 5,6,7,8-Tetrahydrofolate  (cytosol)
   Genes: 882878.3.4084_12.peg

4. IMP Cyclohydrolase, EC 2.1.2.3, 3.5.4.10
   Water + IMP <-> 5-Formamido-1-(5-phospho-D-ribosyl)imidazole-4-carboxamide  (cytosol)
   Genes: 882878.3.4084_12.peg

5. Glutamine Phosphoribosyldiphosphate Amidotransferase, EC 2.4.2.14
   L-glutamine + Water + 5-Phospho-alpha-D-ribose 1-diphosphate -> L-glutamate + Diphosphate + 5-Phospho-beta-D-ribosylamine  (cytosol)
   Genes: 882878.3.2380.peg

6. phosphoribosylglycinamide synthetase, EC 6.3.4.13
   ATP + Glycine + 5-Phospho-beta-D-ribosylamine -> ADP + N1-(5-Phospho-D-ribosyl)glycinamide + proton + hydrogenphosphate  (cytosol)
   Genes: 882878.3.4085.peg

7. phosphoribosylglycinamide formyltransferase, irreversible, EC 2.1.2.2
   10-Formyltetrahydrofolate + N1-(5-Phospho-D-ribosyl)glycinamide -> N2-Formyl-N1-(5-phospho-D-ribosyl)glycinamide + proton + 5,6,7,8-Tetrahydrofolate  (cytosol)
   Genes: 882878.3.2527_3.peg or 882878.3.4555_4.peg

8. Phosphoribosylformylglycinamidine Synthase, EC 6.3.5.3
   ATP + N2-Formyl-N1-(5-phospho-D-ribosyl)glycinamide + L-glutamine + Water -> ADP + 2-(Formamido)-N1-(5-phospho-D-ribosyl)acetamidine + L-glutamate + proton + hydrogenphosphate  (cytosol)
   Genes: 882878.3.130_5_6.peg or 882878.3.130_5_6.peg

9. phosphoribosylaminoimidazole synthase, EC 6.3.3.1
   ATP + 2-(Formamido)-N1-(5-phospho-D-ribosyl)acetamidine -> ADP + 5-amino-1-(5-phospho-D-ribosyl)imidazole + 2 proton + hydrogenphosphate  (cytosol)
   Genes: 882878.3.2526_8.peg

10. Phosphoribosylaminoimidazole carboxylase, EC 4.1.1.21
   5-amino-1-(5-phospho-D-ribosyl)imidazole + ATP + Bicarbonate -> 5-amino-1-(5-phospho-D-ribosyl)imidazole-4-carboxylate + ADP + proton + hydrogenphosphate  (cytosol)
   Genes: 882878.3.1899_15.peg

11. phosphoribosylaminoimidazolesuccinocarboxamide synthase, EC 6.3.2.6
   5-amino-1-(5-phospho-D-ribosyl)imidazole-4-carboxylate + L-aspartate + ATP -> (S)-2-[5-Amino-1-(5-phospho-D-ribosyl)imidazole-4-carboxamido]succinate + ADP + proton + hydrogenphosphate  (cytosol)
   Genes: 882878.3.2511_10.peg

12. GAR transformylase-T, EC 2.1.2.-
   ATP + Formate + N1-(5-Phospho-D-ribosyl)glycinamide -> ADP + N2-Formyl-N1-(5-phospho-D-ribosyl)glycinamide + proton + hydrogenphosphate  (cytosol)
   Genes: SEEE1441_RS45260

13. Insosine Kinase, EC 2.7.1.73
   ATP + Inosine -> ADP + proton + IMP  (cytosol)
   Genes: SEEE1441_RS32665

Genes: SEEE1441_RS41005, 882878.3.4084_12.peg, 882878.3.1899_15.peg, 882878.3.2527_3.peg, 882878.3.4555_4.peg, SEEE1441_RS45260, 882878.3.2380.peg, SEEE1441_RS32665, 882878.3.4085.peg, 882878.3.2526_8.peg, 882878.3.2511_10.peg, 882878.3.130_5_6.peg